glycolysis II (from fructose 6-phosphate) in an organism or community that the file does not name
Subsystem of SGB_006 (petemeng/metagenomics-best-practices), a genome-scale metabolic model of an organism or community that the file does not name. It holds 14 reactions and 9 genes.

- 2-Phospho-D-glycerate <=> H2O + Phosphoenolpyruvate in the cytosol. 2-phospho-D-glycerate hydro-lyase (phosphoenolpyruvate-forming) (EC 4.2.1.11), encoded by SGB_006__k141_33055_3.
- H+ + ADP + Phosphoenolpyruvate => Pyruvate + ATP in the cytosol. ATP:pyruvate 2-O-phosphotransferase (EC 2.7.1.40), encoded by SGB_006__k141_11611_1.
- H+ + Phosphoenolpyruvate + GDP => Pyruvate + GTP in the cytosol. GTP:pyruvate 2-O-phosphotransferase (EC 2.7.1.40), encoded by SGB_006__k141_11611_1.
- H+ + Phosphoenolpyruvate + CDP => Pyruvate + CTP in the cytosol. CTP:pyruvate 2-O-phosphotransferase (EC 2.7.1.40), encoded by SGB_006__k141_11611_1.
- H+ + UDP + Phosphoenolpyruvate => Pyruvate + UTP in the cytosol. UTP:pyruvate 2-O-phosphotransferase (EC 2.7.1.40), encoded by SGB_006__k141_11611_1.
- H+ + Phosphoenolpyruvate + IDP => Pyruvate + ITP in the cytosol. ITP:pyruvate 2-O-phosphotransferase (EC 2.7.1.40), encoded by SGB_006__k141_11611_1.
- H+ + Phosphoenolpyruvate + dADP => Pyruvate + dATP in the cytosol. dATP:pyruvate 2-O-phosphotransferase (EC 2.7.1.40), encoded by SGB_006__k141_11611_1.
- H+ + Phosphoenolpyruvate + dGDP => Pyruvate + dGTP in the cytosol. dGTP:pyruvate 2-O-phosphotransferase (EC 2.7.1.40), encoded by SGB_006__k141_11611_1.
- H+ + Phosphoenolpyruvate + NDP => Pyruvate + NTP in the cytosol. NTP:pyruvate O2-phosphotransferase (EC 2.7.1.40), encoded by SGB_006__k141_11611_1.
- Glyceraldehyde3-phosphate <=> Glycerone-phosphate in the cytosol. D-glyceraldehyde-3-phosphate aldose-ketose-isomerase (EC 5.3.1.1), encoded by SGB_006__k141_37410_3.
- Phosphate + NAD + Glyceraldehyde3-phosphate <=> H+ + NADH + 1,3-Bisphospho-D-glycerate in the cytosol. D-Glyceraldehyde-3-phosphate:NAD+ oxidoreductase(phosphorylating) (EC 1.2.1.12), encoded by SGB_006__k141_47275_2 or SGB_006__k141_47463_2 or SGB_006__k141_50291_2 or SGB_006__k141_56210_2.
- ATP + 3-Phosphoglycerate <=> ADP + 1,3-Bisphospho-D-glycerate in the cytosol. ATP:3-phospho-D-glycerate 1-phosphotransferase (EC 2.7.2.3), encoded by SGB_006__k141_56210_1.
- 2-Phospho-D-glycerate <=> 3-Phosphoglycerate in the cytosol. 2-Phospho-D-glycerate 2,3-phosphomutase (EC 5.4.2.12), encoded by SGB_006__k141_2477_2.
- 3-Phospho-D-erythronate <=> H2O + Phosphoenol-4-deoxy-3-tetrulosonate in the cytosol. 3-Phospho-D-erythronate hydro-lyase (EC 4.2.1.11), encoded by SGB_006__k141_33055_3.

Genes: SGB_006__k141_11611_1, SGB_006__k141_33055_3, SGB_006__k141_37410_3, SGB_006__k141_47275_2, SGB_006__k141_47463_2, SGB_006__k141_50291_2, SGB_006__k141_56210_2, SGB_006__k141_56210_1, SGB_006__k141_2477_2